# Degradation of aromatic compounds - Sphingopyxis sp. 113P3
KEGG pathway sphp01220
Organism: Sphingopyxis sp. 113P3 (Prokaryotes > Bacteria > Alphaproteobacteria > Sphingopyxis)
Projected from a reference pathway through KEGG orthologs, so not all of it need apply to this organism.
Class: Pathway map

Microorganisms are known to be capable of degrading diverse chemical substances including man-made chemicals in the environment that are mostly aromatic compounds. This diagram illustrates combination patterns of reaction modules for biodegradation of aromatic compounds, consisting of three main types of ring dihydroxylation modules, followed by meta- or ortho-cleavage modules, together with an optional preprocessing module for converting methyl group to carboxyl group on the aromatic ring.

Trans-cinnamate degradation, trans-cinnamate => acetyl-CoA (module M00545, partly present)
1) trans-Cinnamate => cis-3-(3-Carboxyethenyl)-3,5-cyclohexadiene-1,2-diol. trans-Cinnamate + Oxygen + NADH + H+ <=> cis-3-(3-Carboxyethenyl)-3,5-cyclohexadiene-1,2-diol + NAD+ (R06783, EC 1.14.12.19). Catalysed by 3-phenylpropionate/trans-cinnamate dioxygenase ferredoxin reductase component: LH20_06665, LH20_08040.
2) cis-3-(3-Carboxyethenyl)-3,5-cyclohexadiene-1,2-diol => trans-2,3-Dihydroxycinnamate. Reaction R06785. No gene is listed for this step.
3) From the substrate of step 1: trans-Cinnamate => trans-3-Hydroxycinnamate. Reaction R06781. No gene is listed for this step.
4) trans-3-Hydroxycinnamate => trans-2,3-Dihydroxycinnamate. trans-3-Hydroxycinnamate + Oxygen + NADH + H+ <=> trans-2,3-Dihydroxycinnamate + H2O + NAD+ (R06787, EC 1.14.13.127). Catalysed by 3-(3-hydroxy-phenyl)propionate hydroxylase: LH20_19515.
5) trans-2,3-Dihydroxycinnamate => 2-Hydroxy-6-ketononatrienedioate. trans-2,3-Dihydroxycinnamate + Oxygen <=> 2-Hydroxy-6-ketononatrienedioate (R06788, EC 1.13.11.16). Catalysed by 2,3-dihydroxyphenylpropionate 1,2-dioxygenase: LH20_19530.
6) 2-Hydroxy-6-ketononatrienedioate => 2-Hydroxy-2,4-pentadienoate. 2-Hydroxy-6-ketononatrienedioate + H2O <=> 2-Hydroxy-2,4-pentadienoate + Fumarate (R06789, EC 3.7.1.14). Catalysed by 2-hydroxy-6-oxonona-2,4-dienedioate hydrolase: LH20_19525.
7) 2-Hydroxy-2,4-pentadienoate => 4-Hydroxy-2-oxopentanoate. 2-Hydroxy-2,4-pentadienoate + H2O <=> 4-Hydroxy-2-oxopentanoate (R02601, EC 4.2.1.80). Catalysed by 2-keto-4-pentenoate hydratase: LH20_00340, LH20_18745.
8) 4-Hydroxy-2-oxopentanoate => Acetaldehyde. Reaction R00750. No gene is listed for this step.
9) Acetaldehyde => Acetyl-CoA. Reaction R00228. No gene is listed for this step.

Further reactions
  2-Oxo-2,3-dihydrofuran-5-acetate => 3-Oxoadipate. 2-Oxo-2,3-dihydrofuran-5-acetate + H2O <=> 3-Oxoadipate (R02991, EC 3.1.1.24). Catalysed by 3-oxoadipate enol-lactonase: LH20_03890.
  Phthalate => cis-4,5-Dihydroxycyclohexa-1(6),2-diene-1,2-dicarboxylate. Phthalate + Oxygen + NADH + H+ <=> cis-4,5-Dihydroxycyclohexa-1(6),2-diene-1,2-dicarboxylate + NAD+ (R03630, EC 1.14.12.7). Catalysed by phthalate 4,5-dioxygenase: LH20_19475.
  Succinate + 2-Hydroxy-2,4-pentadienoate => 2-Hydroxy-6-oxonona-2,4-diene-1,9-dioate. 2-Hydroxy-2,4-pentadienoate + Succinate <=> 2-Hydroxy-6-oxonona-2,4-diene-1,9-dioate + H2O (R02603, EC 3.7.1.14). Catalysed by 2-hydroxy-6-oxonona-2,4-dienedioate hydrolase: LH20_19525.
  2-Carboxy-2,5-dihydro-5-oxofuran-2-acetate => 2-Oxo-2,3-dihydrofuran-5-acetate. 2-Carboxy-2,5-dihydro-5-oxofuran-2-acetate <=> 2-Oxo-2,3-dihydrofuran-5-acetate + CO2 (R03470, EC 4.1.1.44). Catalysed by 4-carboxymuconolactone decarboxylase: LH20_02075.
  epsilon-Caprolactone => 6-Hydroxyhexanoic acid. epsilon-Caprolactone + H2O <=> 6-Hydroxyhexanoic acid (R03751, EC 3.1.1.17). Catalysed by gluconolactonase: LH20_07310, LH20_13275, LH20_13605.
  3-(3-Hydroxyphenyl)propanoic acid => 3-(2,3-Dihydroxyphenyl)propanoate. 3-(3-Hydroxyphenyl)propanoic acid + Oxygen + NADH + H+ <=> 3-(2,3-Dihydroxyphenyl)propanoate + H2O + NAD+ (R06786, EC 1.14.13.127). Catalysed by 3-(3-hydroxy-phenyl)propionate hydroxylase: LH20_19515.
  3-(2,3-Dihydroxyphenyl)propanoate => 2-Hydroxy-6-oxonona-2,4-diene-1,9-dioate. 3-(2,3-Dihydroxyphenyl)propanoate + Oxygen <=> 2-Hydroxy-6-oxonona-2,4-diene-1,9-dioate (R04376, EC 1.13.11.16). Catalysed by 2,3-dihydroxyphenylpropionate 1,2-dioxygenase: LH20_19530.
  Phenylpropanoate => cis-3-(Carboxy-ethyl)-3,5-cyclo-hexadiene-1,2-diol. Phenylpropanoate + Oxygen + NADH + H+ <=> cis-3-(Carboxy-ethyl)-3,5-cyclo-hexadiene-1,2-diol + NAD+ (R06782, EC 1.14.12.19). Catalysed by 3-phenylpropionate/trans-cinnamate dioxygenase ferredoxin reductase component: LH20_06665, LH20_08040.
  1-Hydroxymethylnaphthalene => 1-Naphthaldehyde. 1-Hydroxymethylnaphthalene + NAD+ <=> 1-Naphthaldehyde + NADH + H+ (R06917, EC 1.1.1.1). Catalysed by S-(hydroxymethyl)glutathione dehydrogenase / alcohol dehydrogenase: LH20_15410, LH20_18655.
  (2-Naphthyl)methanol => 2-Naphthaldehyde. (2-Naphthyl)methanol + NAD+ <=> 2-Naphthaldehyde + NADH + H+ (R06927, EC 1.1.1.1). Catalysed by S-(hydroxymethyl)glutathione dehydrogenase / alcohol dehydrogenase: LH20_15410, LH20_18655.
